Pyruvate metabolism in Streptococcus pneumoniae GA05245
Subsystem of AGORA2 Streptococcus pneumoniae GA05245, a genome-scale metabolic model of Streptococcus pneumoniae GA05245, version 2.01. It holds 15 reactions and 18 genes.

1. acetaldehyde dehydrogenase (acetylating) (ACALD), EC 1.2.1.10
   Acetaldehyde + CoA + NAD+ ⇌ Acetyl-CoA + H+ + NADH  (cytosol)
   Genes: CN83_RS0110185

2. Acetyl-CoA:carbon-dioxide ligase (ADP-forming) (ACCOACL), EC 6.4.1.2
   Acetyl-CoA + Carboxybiotin-carboxyl-carrier protein → Holocarboxylase (biotin covalent bound to Lys residue of apoC) + Malonyl-CoA  (cytosol)
   Genes: CN83_RS0102025 and CN83_RS0102020

3. phosphotransacetylase (PTAr), EC 2.3.1.8
   Acetyl-CoA + phosphate ⇌ Acetyl phosphate + CoA  (cytosol)
   Genes: CN83_RS0105220

4. acetate kinase (ACKr), EC 2.7.2.1
   Acetate + ATP ⇌ Acetyl phosphate + ADP  (cytosol)
   Genes: CN83_RS0110280

5. alcohol dehydrogenase (glycerol) (ALCD19), EC 1.1.1.1
   D-Glyceraldehyde + H+ + NADH ⇌ Glycerol + NAD+  (cytosol)
   Genes: CN83_RS0109160 or CN83_RS0101430 or CN83_RS0110185

6. Lactaldehyde Dehydrogenase (LCADi), EC 1.2.1.22
   H2O + (S)-lactaldehyde + NAD+ → 2 H+ + L-lactate + NADH  (cytosol)
   Genes: CN83_RS0110960

7. L-Lactate dehydrogenase, irreversible (L_LACD)
   2 Ferricytochrome c + L-lactate → 2 Ferrocytochrome C + 2 H+ + Pyruvate  (cytosol)
   Genes: CN83_RS0106090

8. pyruvate formate lyase (PFL), EC 2.3.1.54
   CoA + Pyruvate → Acetyl-CoA + Formate  (cytosol)
   Genes: (CN83_RS0101270 or CN83_RS0102240) or (CN83_RS0101240 or CN83_RS0109885)

9. pyruvate oxidase (PYROX), EC 1.2.3.3
   H+ + O2 + phosphate + Pyruvate → Acetyl phosphate + CO2 + Hydrogen peroxide  (cytosol)
   Genes: CN83_RS0103480

10. L-Lactate dehydrogenase (ubiquinone) (L_LACD2), EC 1.1.2.3
   L-lactate + Ubiquinone-8 → Pyruvate + Ubiquinol-8  (cytosol)
   Genes: CN83_RS0106090

11. L-Lactate dehydrogenase (menaquinone) (L_LACD3), EC 1.1.2.3
   L-lactate + Menaquinone 8 → Menaquinol 8 + Pyruvate  (cytosol)
   Genes: CN83_RS0106090

12. phosphoenolpyruvate carboxylase, reversible (PPCr), EC 4.1.1.31
   H+ + Oxaloacetate + phosphate ⇌ CO2 + H2O + Phosphoenolpyruvate  (cytosol)
   Genes: CN83_RS0105050

13. Dihydroxyacetone phosphotransferase (DHAPT), EC 2.7.1.121
   glycerone + Phosphoenolpyruvate → Dihydroxyacetone phosphate + Pyruvate  (cytosol)
   Genes: CN83_RS0105890 or CN83_RS0105890

14. Hydroxyacylglutathione Hydrolase (GLYOX), EC 3.1.2.6
   H2O + (R)-S-lactoylglutathionate(1-) → Reduced glutathione + H+ + D-lactate  (cytosol)
   Genes: CN83_RS0108030

15. Lactoylglutathione Lyase (LGTHL), EC 4.4.1.5
   Reduced glutathione + methylglyoxal → (R)-S-lactoylglutathionate(1-)  (cytosol)
   Genes: CN83_RS0104630